One subsystem of KBase model GCF_000253395.1, a genome-scale metabolic model of Streptococcus thermophilus JIM 8232: 6 reactions and 3 genes.
The model file names no subsystems; reactions are grouped by the subsystem or pathway that their identifiers have in BiGG, VMH, KEGG or MetaCyc, so a group may be only a fragment of its pathway.

- NADP + Isocitrate ⇌ NADPH + H+ + Oxalosuccinate in the cytosol. Isocitrate:NADP+ oxidoreductase (decarboxylating) (EC 1.1.1.42), encoded by STH8232_RS06445.
- H+ + Oxalosuccinate → CO2 + 2-Oxoglutarate in the cytosol. oxalosuccinate carboxy-lyase (2-oxoglutarate-forming) (EC 1.1.1.42, 4.1.1.-), encoded by STH8232_RS06445.
- Isocitrate ⇌ H2O + cis-Aconitate in the cytosol. isocitrate hydro-lyase (cis-aconitate-forming) (EC 4.2.1.3), encoded by STH8232_RS06455.
- Citrate ⇌ H2O + cis-Aconitate in the cytosol. citrate hydro-lyase (cis-aconitate-forming) (EC 4.2.1.3, 4.2.1.4), encoded by STH8232_RS06455.
- H2O + Acetyl-CoA + Oxaloacetate → CoA + H+ + Citrate in the cytosol. acetyl-CoA:oxaloacetate C-acetyltransferase (thioester-hydrolysing) (EC 2.3.3.1, 2.3.3.16, 2.3.3.3), encoded by STH8232_RS06450.
- ATP + CoA + Succinate → ADP + Phosphate + Succinyl-CoA in the cytosol. Succinate:CoA ligase (ADP-forming) (EC 6.2.1.5), no gene assigned.

Subsystem: Citrate cycle (TCA cycle)